Histidine metabolism in Rhodococcus pyridinivorans SB3094
Subsystem of KBase model GCF_000511305.1, a genome-scale metabolic model of Rhodococcus pyridinivorans SB3094. It holds 12 reactions and 25 genes.
The model file names no subsystems; reactions are grouped by the subsystem or pathway that their identifiers have in BiGG, VMH, KEGG or MetaCyc, so a group may be only a fragment of its pathway.

1. 5-Amino-2-oxopentanoate:2-oxoglutarate aminotransferase (rxn02320_c0), EC 2.6.1.9
   2-Oxoglutarate + L-histidinol-phosphate <-> L-Glutamate + imidazole acetol-phosphate  (cytosol)
   Genes: Y013_RS05240 and hisC
   KEGG R03243

2. N-Formyl-L-glutamate amidohydrolase (rxn00375_c0), EC 3.5.1.68
   H2O + N-Formyl-L-glutamate <-> L-Glutamate + Formate  (cytosol)
   Genes: Y013_RS07955 or Y013_RS00670
   KEGG R00525

3. 1-(5-phospho-D-ribosyl)-ATP:diphosphate phospho-alpha-D-ribosyl-transferase (rxn00789_c0), EC 2.4.2.17
   ATP + PRPP -> PPi + H+ + Phosphoribosyl-ATP  (cytosol)
   Genes: hisG
   KEGG R01071

4. Phosphoribosyl-ATP pyrophosphohydrolase (rxn02834_c0), EC 3.6.1.31
   H2O + Phosphoribosyl-ATP -> PPi + 2 H+ + Phosphoribosyl-AMP  (cytosol)
   Genes: hisI and Y013_RS03910
   KEGG R04035

5. 1-(5-phospho-D-ribosyl)-AMP 1,6-hydrolase (rxn02835_c0), EC 3.5.4.19
   H2O + Phosphoribosyl-AMP <-> phosphoribosylformiminoaicar-phosphate  (cytosol)
   Genes: hisI and Y013_RS03910
   KEGG R04037

6. N-(5'-Phospho-D-ribosylformimino)-5-amino-1- (5''-phospho-D-ribosyl)-4-imidazolecarboxamide ketol-isomerase (rxn03175_c0), EC 5.3.1.16
   H+ + phosphoribosylformiminoaicar-phosphate <-> phosphoribulosylformimino-AICAR-phosphate  (cytosol)
   Genes: priA
   KEGG R04640

7. Imidazole-glycerol-3-phosphate synthase (rxn03135_c0), EC 2.4.2.-, 4.1.3.-, 4.3.2.10
   L-Glutamine + phosphoribulosylformimino-AICAR-phosphate -> L-Glutamate + 2 H+ + D-erythro-imidazol-glycerol-phosphate + AICAR  (cytosol)
   Genes: hisF and hisH
   KEGG R04558

8. D-erythro-1-(Imidazol-4-yl)glycerol 3-phosphate hydro-lyase (rxn02473_c0), EC 4.2.1.19
   D-erythro-imidazol-glycerol-phosphate -> H2O + imidazole acetol-phosphate  (cytosol)
   Genes: hisB
   KEGG R03457

9. L-Histidinol-phosphate phosphohydrolase (rxn02160_c0), EC 3.1.3.15
   H2O + L-histidinol-phosphate -> Phosphate + L-Histidinol  (cytosol)
   Genes: (hisN and Y013_RS05200) or Y013_RS24420
   KEGG R03013

10. L-Histidinol:NAD+ oxidoreductase (rxn02159_c0), EC 1.1.1.23
   NAD + L-Histidinol <-> NADH + H+ + L-Histidinal  (cytosol)
   Genes: hisD
   KEGG R03012

11. L-Histidinal:NAD+ oxidoreductase (rxn00863_c0), EC 1.1.1.23
   H2O + NAD + L-Histidinal -> NADH + 2 H+ + L-Histidine  (cytosol)
   Genes: hisD
   KEGG R01163

12. Imidazole acetaldehyde:NAD+ oxidoreductase (rxn02853_c0), EC 1.2.1.3
   H2O + NAD + Imidazole acetaldehyde -> NADH + 2 H+ + 4-Imidazoleacetate  (cytosol)
   Genes: Y013_RS23425 and Y013_RS03065 and adh and Y013_RS16495 and Y013_RS17665 and Y013_RS24555 and Y013_RS21900 and Y013_RS12585 and Y013_RS23085 and Y013_RS11245
   KEGG R04065

Genes: Y013_RS05240, hisC, hisG, hisN, Y013_RS05200, Y013_RS24420, hisD, Y013_RS07955, Y013_RS00670, hisI, Y013_RS03910, priA, hisF, hisH, Y013_RS23425, Y013_RS03065, adh, Y013_RS16495, Y013_RS17665, Y013_RS24555, Y013_RS21900, Y013_RS12585, Y013_RS23085, Y013_RS11245, hisB